Exchange and demand reactions in Lacticaseibacillus casei
Subsystem of Lactobacillus casei strain Z11 (Tjmoutinho/Lactobacillus), a genome-scale metabolic model of Lacticaseibacillus casei. It holds 96 reactions.

Boundary reactions, extracellular, both ways: H+; L-methionine R-oxide; Pb; Glycine; L-alanylglycine; ala-L-Thr-L; ala-L-glu-L; Salicin; Cd2+; GLUM; D-Fructose; H2O; Cu2+; D-Mannitol; Cys-Gly; GLCN; NH3; Fe2+; Maltose; Glycerol; Gly-Met; Phosphate; L-Methionine; Choline sulfate; Zn2+; Choline; ala-L-asp-L; Sucrose; Melibiose; Dulcose; Gly-Phe; D-Serine; L-Serine; Xylose; D-Methionine; N-Acetyl-D-glucosamine; Butyro-betaine; Gly-Cys; Ursin; LACT; XAN; Gly-Gln; Riboflavin; Amylotriose; Sorbitol; D-Alanine; Mg; D-Mannose; Thyminose; L-Lysine; BET; Gly-Tyr; fe3; Na+; Mn2+; Co2+; ARSENOBETAINE; L-Methionine S-oxide; Hg2+; Ala-Leu; gly-asp-L; D-Glucose; TRHL; D-Ribose; crotonobetaine; gly-pro-L; Maltohexaose; Gly-Leu; O2; gly-glu-L; Ala-Gln; Uracil; L-Glutamine; met-L-ala-L; gly-asn-L; K+; Ala-His; Thiamin; CELB; L-Inositol; CO2; PAN; Menaquinone 7; L-Isoleucine; Nicotinamide ribonucleotide; ocdca; Spermidine; Folate; Heme; L-Arginine; Cl-; Sulfate; Ca2+; L-Tryptophan; L-Valine.
Boundary reactions, cytosol, both ways: Biomass.